Path2Models BMID000000140851: D-Arginine and D-ornithine metabolism
Organism: Bacillus amyloliquefaciens (strain FZB42)
6 reactions and 1 gene.
The model assigns no subsystems; reactions are grouped by the KEGG pathway of their KEGG reaction, so a group may be only a fragment of its pathway. Arrows are two-way because the pipeline did not curate directions.

reaction | equation | compartment | EC | gene rule | PMID
D-Arginine:2-oxoglutarate aminotransferase | D-argininium(1+) + a 2-oxocarboxylate ⇌ 5-guanidino-2-oxopentanoate + a D-amino acid | intracellular | 2.6.1.21 | dat | -
D-Ornithine:2-oxoglutarate aminotransferase | D-ornithinium(1+) + a 2-oxocarboxylate ⇌ 5-amino-2-oxopentanoic acid zwitterion + a D-amino acid | intracellular | 2.6.1.21 | dat | -
D-Ornithine:oxygen oxidoreductase (deaminating) | NH4(+) + 5-amino-2-oxopentanoic acid zwitterion + hydrogen peroxide ⇌ D-ornithinium(1+) + H2O + dioxygen | intracellular | 1.4.3.3 | dat | -
D-Ornithine 4,5-aminomutase | D-ornithinium(1+) ⇌ (2R,4S)-2,4-diazaniumylpentanoate | intracellular | 5.4.3.5 | - | -
D-threo-2,4-diaminopentanoate:NADP+ oxidoreductase(deaminating) | H(+) + NH4(+) + 2-amino-4-oxopentanoic acid zwitterion + NADPH ⇌ (2R,4S)-2,4-diazaniumylpentanoate + H2O + NADP(+) | intracellular | 1.2.1.12, 1.4.1.12 | - | -
ornithine racemase | L-ornithinium(1+) ⇌ D-ornithinium(1+) | intracellular | 5.1.1.10, 5.1.1.12, 5.1.1.9 | - | -